One subsystem of AGORA2 Staphylococcus aureus PPUKM 332 2009, a genome-scale metabolic model of Staphylococcus aureus PPUKM 332 2009, version 2.01: 10 reactions and 8 genes.

- ATP + NAD+ → ADP + H+ + NADP+ in the cytosol. NAD Kinase (EC 2.7.1.23), encoded by C767_RS0105010.
- dTTP + NAD+ → dTDP + H+ + NADP+ in the cytosol. NAD kinase (dTTP) (EC 2.7.1.23), encoded by C767_RS0105010.
- phosphate + N-Ribosylnicotinamide ⇌ H+ + Nicotinamide + alpha-D-Ribose 1-phosphate in the cytosol. Purine-Nucleoside Phosphorylase (EC 2.4.2.-, 2.4.2.1), encoded by C767_RS0100695 or C767_RS0111745.
- H2O + Nicotinamide → Nicotinate + Ammonium in the cytosol. nicotinamidase (EC 3.5.1.19), encoded by C767_RS0109995.
- H+ + Nicotinate + 5-Phospho-alpha-D-ribose 1-diphosphate → Nicotinate D-ribonucleotide + Diphosphate in the cytosol. NAPRTase (EC 2.4.2.11), encoded by C767_RS0109970.
- ATP + H+ + Nicotinate D-ribonucleotide → Deamino-NAD+ + Diphosphate in the cytosol. Nicotinate-Nucleotide Adenylyltransferase (EC 2.7.7.1, 2.7.7.18), encoded by 1235276.3.1710_4.peg.
- ATP + Deamino-NAD+ + Ammonium → AMP + H+ + NAD+ + Diphosphate in the cytosol. NAD synthase (nh3) (EC 6.3.1.5, 6.3.5.1), encoded by 1235276.3.2035.peg.
- 5,6-Dimethylbenzimidazole + Nicotinate D-ribonucleotide → N1-(5-Phospho-alpha-D-ribosyl)-5,6-dimethylbenzimidazole + H+ + Nicotinate in the cytosol. Nicotinate-nucleotide dimethylbenzimidazole phosphoribosyltransferase (EC 2.4.2.21), no gene assigned.
- H+ + Nicotinate + alpha-D-Ribose 1-phosphate ⇌ Nicotinate D-ribonucleoside + phosphate in the cytosol. nucleotide phosphatase (EC 2.4.2.1), encoded by C767_RS0100695 or C767_RS0111745.
- H2O + Nicotinate D-ribonucleotide → Nicotinate D-ribonucleoside + phosphate in the cytosol. Nicotinate D-Ribonucleotide Phosphohydrolase (EC 3.1.3.-, 3.1.3.5), encoded by C767_RS0100155.

Subsystem: NAD metabolism